Biosynthesis of various plant secondary metabolites - Thalassotalea sp. PS06
KEGG pathway thap00999
Organism: Thalassotalea sp. PS06 (Prokaryotes > Bacteria > other Gammaproteobacteria > Thalassotalea)
The steps and any description are KEGG's general ones. This genome's genes are matched to them by orthology.
Class: Metabolism > Biosynthesis of other secondary metabolites

[Reactions]
* L-Methionine => S-Adenosyl-L-methionine. Orthophosphate + Diphosphate + S-Adenosyl-L-methionine <=> ATP + L-Methionine + H2O (R00177, EC 2.5.1.6). Catalysed by S-adenosylmethionine synthetase: FNC98_03095.
* cis-beta-D-Glucosyl-2-hydroxycinnamate => cis-2-Hydroxycinnamate. cis-beta-D-Glucosyl-2-hydroxycinnamate + H2O <=> cis-2-Hydroxycinnamate + D-Glucose (R04998, EC 3.2.1.21). Catalysed by beta-glucosidase: FNC98_01840, FNC98_03290; beta-glucosidase: FNC98_03280.
* 3-Dehydroshikimate => 3,5-Dehydroshikimate. 3-Dehydroshikimate + NADP+ <=> 3,5-Dehydroshikimate + NADPH + H+ (R12885, EC 1.1.1.25). Catalysed by shikimate dehydrogenase: aroE (FNC98_00145).
